One subsystem of Model Exported from COBRA Toolbox (emilpaulitz/PCM), a genome-scale metabolic model of an organism or community that the file does not name: 5926 reactions and 125 genes (part 147 of 223).

reaction | equation | compartment | EC | gene rule | PMID
photosystem II | 2 H2O, water [chloroplast] + 4 H+, proton [chloroplast] + 4 Photon [chloroplast] + 2 Plastoquinone-9 [chloroplast] + 0.00847227 prot_G00024 [chloroplast] + 0.00585607 prot_G00137 [chloroplast] + 0.00852701 prot_G00232 [chloroplast] + 0.0043989 prot_G00284 [chloroplast] + 0.00411388 prot_G00503 [chloroplast] + 0.00354605 prot_G00579 [chloroplast] + 0.0105973 prot_G00800 [chloroplast] + 0.00334461 prot_G00816 [chloroplast] + 0.00747528 prot_G01199 [chloroplast] + 0.0033811 prot_G01664 [chloroplast] + 0.0170967 prot_G01717 [chloroplast] + 0.0118793 prot_G01761 [chloroplast] + 0.014829 prot_G01779 [chloroplast] + 0.0144323 prot_P56761 [chloroplast] + 0.00342562 prot_P56779 [chloroplast] + 0.00150243 prot_P56781 [chloroplast] + 0.0025454 prot_P56782 [chloroplast] + 0.00239724 prot_P56790 [chloroplast] + 0.00163125 prot_P60129 [chloroplast] + 0.00139477 prot_P61839 [chloroplast] + 0.00161446 prot_P62095 [chloroplast] + 0.00152104 prot_P62100 [chloroplast] + 0.00138054 prot_P62109 [chloroplast] + 0.00172321 prot_P62113 [chloroplast] => O2, oxygen [chloroplast] + 4 H+, proton [thylakoidLumen] + 2 Plastoquinol-9 [chloroplast] | several | 1.10.3.9 | ATTanz_1_CG10430 and ATTanz_1_CG11150 and ATTanz_1_CG11260 and ATTanz_1_CG12230 and ATTanz_1_1G15490 and ATTanz_1_1G42390 and ATTanz_1_1G59910 and ATTanz_1_1G70640 and ATTanz_1_2G14190 and ATTanz_1_2G29960 and ATTanz_1_3G30260 and ATTanz_1_3G46540 and ATTanz_1_4G14150 and AtCg00070 and AtCg00080 and AtCg00220 and AtCg00270 and AtCg00300 and AtCg00550 and AtCg00560 and AtCg00570 and AtCg00580 and AtCg00690 and AtCg00700 | -
photosystem II | 2 H2O, water [chloroplast] + 4 H+, proton [chloroplast] + 4 Photon [chloroplast] + 2 Plastoquinone-9 [chloroplast] + 0.00847227 prot_G00024 [chloroplast] + 0.00585607 prot_G00137 [chloroplast] + 0.00852701 prot_G00232 [chloroplast] + 0.0043989 prot_G00284 [chloroplast] + 0.00411388 prot_G00503 [chloroplast] + 0.00354605 prot_G00579 [chloroplast] + 0.00334461 prot_G00816 [chloroplast] + 0.00721216 prot_G01079 [chloroplast] + 0.0106338 prot_G01365 [chloroplast] + 0.0170967 prot_G01673 [chloroplast] + 0.0266649 prot_G01698 [chloroplast] + 0.0118793 prot_G01706 [chloroplast] + 0.0033811 prot_G01722 [chloroplast] + 0.0144323 prot_P56761 [chloroplast] + 0.00342562 prot_P56779 [chloroplast] + 0.00150243 prot_P56781 [chloroplast] + 0.0025454 prot_P56782 [chloroplast] + 0.00239724 prot_P56790 [chloroplast] + 0.00163125 prot_P60129 [chloroplast] + 0.00139477 prot_P61839 [chloroplast] + 0.00161446 prot_P62095 [chloroplast] + 0.00152104 prot_P62100 [chloroplast] + 0.00138054 prot_P62109 [chloroplast] + 0.00172321 prot_P62113 [chloroplast] => O2, oxygen [chloroplast] + 4 H+, proton [thylakoidLumen] + 2 Plastoquinol-9 [chloroplast] | several | 1.10.3.9 | ATTanz_1_CG10190 and ATTanz_1_CG10540 and ATTanz_1_CG11250 and ATTanz_1_CG11460 and ATTanz_1_1G15490 and ATTanz_1_1G42390 and ATTanz_1_1G59910 and ATTanz_1_1G70640 and ATTanz_1_2G14190 and ATTanz_1_2G29960 and ATTanz_1_3G30260 and ATTanz_1_4G28350 and ATTanz_1_5G66040 and AtCg00070 and AtCg00080 and AtCg00220 and AtCg00270 and AtCg00300 and AtCg00550 and AtCg00560 and AtCg00570 and AtCg00580 and AtCg00690 and AtCg00700 | -
photosystem II | 2 H2O, water [chloroplast] + 4 H+, proton [chloroplast] + 4 Photon [chloroplast] + 2 Plastoquinone-9 [chloroplast] + 0.00847227 prot_G00024 [chloroplast] + 0.00585607 prot_G00137 [chloroplast] + 0.00852701 prot_G00232 [chloroplast] + 0.0043989 prot_G00284 [chloroplast] + 0.00411388 prot_G00503 [chloroplast] + 0.00354605 prot_G00579 [chloroplast] + 0.0105973 prot_G00800 [chloroplast] + 0.00334461 prot_G00816 [chloroplast] + 0.00747528 prot_G01199 [chloroplast] + 0.0033811 prot_G01636 [chloroplast] + 0.0170967 prot_G01673 [chloroplast] + 0.0266649 prot_G01698 [chloroplast] + 0.0118793 prot_G01761 [chloroplast] + 0.0144323 prot_P56761 [chloroplast] + 0.00342562 prot_P56779 [chloroplast] + 0.00150243 prot_P56781 [chloroplast] + 0.0025454 prot_P56782 [chloroplast] + 0.00239724 prot_P56790 [chloroplast] + 0.00163125 prot_P60129 [chloroplast] + 0.00139477 prot_P61839 [chloroplast] + 0.00161446 prot_P62095 [chloroplast] + 0.00152104 prot_P62100 [chloroplast] + 0.00138054 prot_P62109 [chloroplast] + 0.00172321 prot_P62113 [chloroplast] => O2, oxygen [chloroplast] + 4 H+, proton [thylakoidLumen] + 2 Plastoquinol-9 [chloroplast] | several | 1.10.3.9 | ATTanz_1_CG10540 and ATTanz_1_CG11040 and ATTanz_1_CG11250 and ATTanz_1_CG12230 and ATTanz_1_1G15490 and ATTanz_1_1G42390 and ATTanz_1_1G59910 and ATTanz_1_1G70640 and ATTanz_1_2G14190 and ATTanz_1_2G29960 and ATTanz_1_3G30260 and ATTanz_1_3G46540 and ATTanz_1_4G14150 and AtCg00070 and AtCg00080 and AtCg00220 and AtCg00270 and AtCg00300 and AtCg00550 and AtCg00560 and AtCg00570 and AtCg00580 and AtCg00690 and AtCg00700 | -
photosystem II | 2 H2O, water [chloroplast] + 4 H+, proton [chloroplast] + 4 Photon [chloroplast] + 2 Plastoquinone-9 [chloroplast] + 0.00847227 prot_G00024 [chloroplast] + 0.00585607 prot_G00137 [chloroplast] + 0.00852701 prot_G00232 [chloroplast] + 0.0043989 prot_G00284 [chloroplast] + 0.00411388 prot_G00503 [chloroplast] + 0.00354605 prot_G00579 [chloroplast] + 0.0105973 prot_G00800 [chloroplast] + 0.00334461 prot_G00816 [chloroplast] + 0.00747528 prot_G01199 [chloroplast] + 0.0170967 prot_G01601 [chloroplast] + 0.0033811 prot_G01664 [chloroplast] + 0.0266649 prot_G01698 [chloroplast] + 0.0118793 prot_G01761 [chloroplast] + 0.0144323 prot_P56761 [chloroplast] + 0.00342562 prot_P56779 [chloroplast] + 0.00150243 prot_P56781 [chloroplast] + 0.0025454 prot_P56782 [chloroplast] + 0.00239724 prot_P56790 [chloroplast] + 0.00163125 prot_P60129 [chloroplast] + 0.00139477 prot_P61839 [chloroplast] + 0.00161446 prot_P62095 [chloroplast] + 0.00152104 prot_P62100 [chloroplast] + 0.00138054 prot_P62109 [chloroplast] + 0.00172321 prot_P62113 [chloroplast] => O2, oxygen [chloroplast] + 4 H+, proton [thylakoidLumen] + 2 Plastoquinol-9 [chloroplast] | several | 1.10.3.9 | ATTanz_1_CG10540 and ATTanz_1_CG11030 and ATTanz_1_CG11260 and ATTanz_1_CG12230 and ATTanz_1_1G15490 and ATTanz_1_1G42390 and ATTanz_1_1G59910 and ATTanz_1_1G70640 and ATTanz_1_2G14190 and ATTanz_1_2G29960 and ATTanz_1_3G30260 and ATTanz_1_3G46540 and ATTanz_1_4G14150 and AtCg00070 and AtCg00080 and AtCg00220 and AtCg00270 and AtCg00300 and AtCg00550 and AtCg00560 and AtCg00570 and AtCg00580 and AtCg00690 and AtCg00700 | -
photosystem II | 2 H2O, water [chloroplast] + 4 H+, proton [chloroplast] + 4 Photon [chloroplast] + 2 Plastoquinone-9 [chloroplast] + 0.00847227 prot_G00024 [chloroplast] + 0.00585607 prot_G00137 [chloroplast] + 0.00852701 prot_G00232 [chloroplast] + 0.0043989 prot_G00284 [chloroplast] + 0.00411388 prot_G00503 [chloroplast] + 0.00354605 prot_G00579 [chloroplast] + 0.0105973 prot_G00800 [chloroplast] + 0.00334461 prot_G00816 [chloroplast] + 0.00747528 prot_G01199 [chloroplast] + 0.0033811 prot_G01568 [chloroplast] + 0.0266649 prot_G01698 [chloroplast] + 0.0118793 prot_G01761 [chloroplast] + 0.0167511 prot_G01767 [chloroplast] + 0.0144323 prot_P56761 [chloroplast] + 0.00342562 prot_P56779 [chloroplast] + 0.00150243 prot_P56781 [chloroplast] + 0.0025454 prot_P56782 [chloroplast] + 0.00239724 prot_P56790 [chloroplast] + 0.00163125 prot_P60129 [chloroplast] + 0.00139477 prot_P61839 [chloroplast] + 0.00161446 prot_P62095 [chloroplast] + 0.00152104 prot_P62100 [chloroplast] + 0.00138054 prot_P62109 [chloroplast] + 0.00172321 prot_P62113 [chloroplast] => O2, oxygen [chloroplast] + 4 H+, proton [thylakoidLumen] + 2 Plastoquinol-9 [chloroplast] | several | 1.10.3.9 | ATTanz_1_CG10540 and ATTanz_1_CG10940 and ATTanz_1_CG11350 and ATTanz_1_CG12230 and ATTanz_1_1G15490 and ATTanz_1_1G42390 and ATTanz_1_1G59910 and ATTanz_1_1G70640 and ATTanz_1_2G14190 and ATTanz_1_2G29960 and ATTanz_1_3G30260 and ATTanz_1_3G46540 and ATTanz_1_4G14150 and AtCg00070 and AtCg00080 and AtCg00220 and AtCg00270 and AtCg00300 and AtCg00550 and AtCg00560 and AtCg00570 and AtCg00580 and AtCg00690 and AtCg00700 | -
photosystem II | 2 H2O, water [chloroplast] + 4 H+, proton [chloroplast] + 4 Photon [chloroplast] + 2 Plastoquinone-9 [chloroplast] + 0.00847227 prot_G00024 [chloroplast] + 0.00585607 prot_G00137 [chloroplast] + 0.00852701 prot_G00232 [chloroplast] + 0.0043989 prot_G00284 [chloroplast] + 0.00411388 prot_G00503 [chloroplast] + 0.00354605 prot_G00579 [chloroplast] + 0.0105973 prot_G00800 [chloroplast] + 0.00334461 prot_G00816 [chloroplast] + 0.00747528 prot_G01199 [chloroplast] + 0.0170967 prot_G01639 [chloroplast] + 0.0266649 prot_G01698 [chloroplast] + 0.0118793 prot_G01761 [chloroplast] + 0.0033811 prot_G01765 [chloroplast] + 0.0144323 prot_P56761 [chloroplast] + 0.00342562 prot_P56779 [chloroplast] + 0.00150243 prot_P56781 [chloroplast] + 0.0025454 prot_P56782 [chloroplast] + 0.00239724 prot_P56790 [chloroplast] + 0.00163125 prot_P60129 [chloroplast] + 0.00139477 prot_P61839 [chloroplast] + 0.00161446 prot_P62095 [chloroplast] + 0.00152104 prot_P62100 [chloroplast] + 0.00138054 prot_P62109 [chloroplast] + 0.00172321 prot_P62113 [chloroplast] => O2, oxygen [chloroplast] + 4 H+, proton [thylakoidLumen] + 2 Plastoquinol-9 [chloroplast] | several | 1.10.3.9 | ATTanz_1_CG10540 and ATTanz_1_CG10930 and ATTanz_1_CG11360 and ATTanz_1_CG12230 and ATTanz_1_1G15490 and ATTanz_1_1G42390 and ATTanz_1_1G59910 and ATTanz_1_1G70640 and ATTanz_1_2G14190 and ATTanz_1_2G29960 and ATTanz_1_3G30260 and ATTanz_1_3G46540 and ATTanz_1_4G14150 and AtCg00070 and AtCg00080 and AtCg00220 and AtCg00270 and AtCg00300 and AtCg00550 and AtCg00560 and AtCg00570 and AtCg00580 and AtCg00690 and AtCg00700 | -
photosystem II | 2 H2O, water [chloroplast] + 4 H+, proton [chloroplast] + 4 Photon [chloroplast] + 2 Plastoquinone-9 [chloroplast] + 0.00847227 prot_G00024 [chloroplast] + 0.00585607 prot_G00137 [chloroplast] + 0.00852701 prot_G00232 [chloroplast] + 0.0043989 prot_G00284 [chloroplast] + 0.00411388 prot_G00503 [chloroplast] + 0.00354605 prot_G00579 [chloroplast] + 0.0105973 prot_G00800 [chloroplast] + 0.00334461 prot_G00816 [chloroplast] + 0.00747528 prot_G01199 [chloroplast] + 0.0033811 prot_G01636 [chloroplast] + 0.0118793 prot_G01761 [chloroplast] + 0.0167511 prot_G01767 [chloroplast] + 0.014829 prot_G01779 [chloroplast] + 0.0144323 prot_P56761 [chloroplast] + 0.00342562 prot_P56779 [chloroplast] + 0.00150243 prot_P56781 [chloroplast] + 0.0025454 prot_P56782 [chloroplast] + 0.00239724 prot_P56790 [chloroplast] + 0.00163125 prot_P60129 [chloroplast] + 0.00139477 prot_P61839 [chloroplast] + 0.00161446 prot_P62095 [chloroplast] + 0.00152104 prot_P62100 [chloroplast] + 0.00138054 prot_P62109 [chloroplast] + 0.00172321 prot_P62113 [chloroplast] => O2, oxygen [chloroplast] + 4 H+, proton [thylakoidLumen] + 2 Plastoquinol-9 [chloroplast] | several | 1.10.3.9 | ATTanz_1_CG10430 and ATTanz_1_CG11040 and ATTanz_1_CG11350 and ATTanz_1_CG12230 and ATTanz_1_1G15490 and ATTanz_1_1G42390 and ATTanz_1_1G59910 and ATTanz_1_1G70640 and ATTanz_1_2G14190 and ATTanz_1_2G29960 and ATTanz_1_3G30260 and ATTanz_1_3G46540 and ATTanz_1_4G14150 and AtCg00070 and AtCg00080 and AtCg00220 and AtCg00270 and AtCg00300 and AtCg00550 and AtCg00560 and AtCg00570 and AtCg00580 and AtCg00690 and AtCg00700 | -
photosystem II | 2 H2O, water [chloroplast] + 4 H+, proton [chloroplast] + 4 Photon [chloroplast] + 2 Plastoquinone-9 [chloroplast] + 0.00847227 prot_G00024 [chloroplast] + 0.00585607 prot_G00137 [chloroplast] + 0.00852701 prot_G00232 [chloroplast] + 0.0043989 prot_G00284 [chloroplast] + 0.00411388 prot_G00503 [chloroplast] + 0.00354605 prot_G00579 [chloroplast] + 0.0105973 prot_G00800 [chloroplast] + 0.00334461 prot_G00816 [chloroplast] + 0.00747528 prot_G01199 [chloroplast] + 0.0170967 prot_G01601 [chloroplast] + 0.0118793 prot_G01761 [chloroplast] + 0.0033811 prot_G01765 [chloroplast] + 0.014829 prot_G01779 [chloroplast] + 0.0144323 prot_P56761 [chloroplast] + 0.00342562 prot_P56779 [chloroplast] + 0.00150243 prot_P56781 [chloroplast] + 0.0025454 prot_P56782 [chloroplast] + 0.00239724 prot_P56790 [chloroplast] + 0.00163125 prot_P60129 [chloroplast] + 0.00139477 prot_P61839 [chloroplast] + 0.00161446 prot_P62095 [chloroplast] + 0.00152104 prot_P62100 [chloroplast] + 0.00138054 prot_P62109 [chloroplast] + 0.00172321 prot_P62113 [chloroplast] => O2, oxygen [chloroplast] + 4 H+, proton [thylakoidLumen] + 2 Plastoquinol-9 [chloroplast] | several | 1.10.3.9 | ATTanz_1_CG10430 and ATTanz_1_CG11030 and ATTanz_1_CG11360 and ATTanz_1_CG12230 and ATTanz_1_1G15490 and ATTanz_1_1G42390 and ATTanz_1_1G59910 and ATTanz_1_1G70640 and ATTanz_1_2G14190 and ATTanz_1_2G29960 and ATTanz_1_3G30260 and ATTanz_1_3G46540 and ATTanz_1_4G14150 and AtCg00070 and AtCg00080 and AtCg00220 and AtCg00270 and AtCg00300 and AtCg00550 and AtCg00560 and AtCg00570 and AtCg00580 and AtCg00690 and AtCg00700 | -
photosystem II | 2 H2O, water [chloroplast] + 4 H+, proton [chloroplast] + 4 Photon [chloroplast] + 2 Plastoquinone-9 [chloroplast] + 0.00847227 prot_G00024 [chloroplast] + 0.00585607 prot_G00137 [chloroplast] + 0.00852701 prot_G00232 [chloroplast] + 0.0043989 prot_G00284 [chloroplast] + 0.00411388 prot_G00503 [chloroplast] + 0.00354605 prot_G00579 [chloroplast] + 0.0105973 prot_G00800 [chloroplast] + 0.00334461 prot_G00816 [chloroplast] + 0.00747528 prot_G01199 [chloroplast] + 0.0033811 prot_G01568 [chloroplast] + 0.0170967 prot_G01731 [chloroplast] + 0.0118793 prot_G01761 [chloroplast] + 0.014829 prot_G01779 [chloroplast] + 0.0144323 prot_P56761 [chloroplast] + 0.00342562 prot_P56779 [chloroplast] + 0.00150243 prot_P56781 [chloroplast] + 0.0025454 prot_P56782 [chloroplast] + 0.00239724 prot_P56790 [chloroplast] + 0.00163125 prot_P60129 [chloroplast] + 0.00139477 prot_P61839 [chloroplast] + 0.00161446 prot_P62095 [chloroplast] + 0.00152104 prot_P62100 [chloroplast] + 0.00138054 prot_P62109 [chloroplast] + 0.00172321 prot_P62113 [chloroplast] => O2, oxygen [chloroplast] + 4 H+, proton [thylakoidLumen] + 2 Plastoquinol-9 [chloroplast] | several | 1.10.3.9 | ATTanz_1_CG10430 and ATTanz_1_CG10940 and ATTanz_1_CG11450 and ATTanz_1_CG12230 and ATTanz_1_1G15490 and ATTanz_1_1G42390 and ATTanz_1_1G59910 and ATTanz_1_1G70640 and ATTanz_1_2G14190 and ATTanz_1_2G29960 and ATTanz_1_3G30260 and ATTanz_1_3G46540 and ATTanz_1_4G14150 and AtCg00070 and AtCg00080 and AtCg00220 and AtCg00270 and AtCg00300 and AtCg00550 and AtCg00560 and AtCg00570 and AtCg00580 and AtCg00690 and AtCg00700 | -
photosystem II | 2 H2O, water [chloroplast] + 4 H+, proton [chloroplast] + 4 Photon [chloroplast] + 2 Plastoquinone-9 [chloroplast] + 0.00847227 prot_G00024 [chloroplast] + 0.00585607 prot_G00137 [chloroplast] + 0.00852701 prot_G00232 [chloroplast] + 0.0043989 prot_G00284 [chloroplast] + 0.00411388 prot_G00503 [chloroplast] + 0.00354605 prot_G00579 [chloroplast] + 0.0105973 prot_G00800 [chloroplast] + 0.00334461 prot_G00816 [chloroplast] + 0.00747528 prot_G01199 [chloroplast] + 0.0170967 prot_G01639 [chloroplast] + 0.0033811 prot_G01722 [chloroplast] + 0.0118793 prot_G01761 [chloroplast] + 0.014829 prot_G01779 [chloroplast] + 0.0144323 prot_P56761 [chloroplast] + 0.00342562 prot_P56779 [chloroplast] + 0.00150243 prot_P56781 [chloroplast] + 0.0025454 prot_P56782 [chloroplast] + 0.00239724 prot_P56790 [chloroplast] + 0.00163125 prot_P60129 [chloroplast] + 0.00139477 prot_P61839 [chloroplast] + 0.00161446 prot_P62095 [chloroplast] + 0.00152104 prot_P62100 [chloroplast] + 0.00138054 prot_P62109 [chloroplast] + 0.00172321 prot_P62113 [chloroplast] => O2, oxygen [chloroplast] + 4 H+, proton [thylakoidLumen] + 2 Plastoquinol-9 [chloroplast] | several | 1.10.3.9 | ATTanz_1_CG10430 and ATTanz_1_CG10930 and ATTanz_1_CG11460 and ATTanz_1_CG12230 and ATTanz_1_1G15490 and ATTanz_1_1G42390 and ATTanz_1_1G59910 and ATTanz_1_1G70640 and ATTanz_1_2G14190 and ATTanz_1_2G29960 and ATTanz_1_3G30260 and ATTanz_1_3G46540 and ATTanz_1_4G14150 and AtCg00070 and AtCg00080 and AtCg00220 and AtCg00270 and AtCg00300 and AtCg00550 and AtCg00560 and AtCg00570 and AtCg00580 and AtCg00690 and AtCg00700 | -
photosystem II | 2 H2O, water [chloroplast] + 4 H+, proton [chloroplast] + 4 Photon [chloroplast] + 2 Plastoquinone-9 [chloroplast] + 0.00847227 prot_G00024 [chloroplast] + 0.00585607 prot_G00137 [chloroplast] + 0.00852701 prot_G00232 [chloroplast] + 0.0043989 prot_G00284 [chloroplast] + 0.00411388 prot_G00503 [chloroplast] + 0.00354605 prot_G00579 [chloroplast] + 0.0105973 prot_G00800 [chloroplast] + 0.00334461 prot_G00816 [chloroplast] + 0.00747528 prot_G01199 [chloroplast] + 0.0266649 prot_G01619 [chloroplast] + 0.0170967 prot_G01717 [chloroplast] + 0.0033811 prot_G01740 [chloroplast] + 0.0118793 prot_G01761 [chloroplast] + 0.0144323 prot_P56761 [chloroplast] + 0.00342562 prot_P56779 [chloroplast] + 0.00150243 prot_P56781 [chloroplast] + 0.0025454 prot_P56782 [chloroplast] + 0.00239724 prot_P56790 [chloroplast] + 0.00163125 prot_P60129 [chloroplast] + 0.00139477 prot_P61839 [chloroplast] + 0.00161446 prot_P62095 [chloroplast] + 0.00152104 prot_P62100 [chloroplast] + 0.00138054 prot_P62109 [chloroplast] + 0.00172321 prot_P62113 [chloroplast] => O2, oxygen [chloroplast] + 4 H+, proton [thylakoidLumen] + 2 Plastoquinol-9 [chloroplast] | several | 1.10.3.9 | ATTanz_1_CG10500 and ATTanz_1_CG11150 and ATTanz_1_CG11160 and ATTanz_1_CG12230 and ATTanz_1_1G15490 and ATTanz_1_1G42390 and ATTanz_1_1G59910 and ATTanz_1_1G70640 and ATTanz_1_2G14190 and ATTanz_1_2G29960 and ATTanz_1_3G30260 and ATTanz_1_3G46540 and ATTanz_1_4G14150 and AtCg00070 and AtCg00080 and AtCg00220 and AtCg00270 and AtCg00300 and AtCg00550 and AtCg00560 and AtCg00570 and AtCg00580 and AtCg00690 and AtCg00700 | -
photosystem II | 2 H2O, water [chloroplast] + 4 H+, proton [chloroplast] + 4 Photon [chloroplast] + 2 Plastoquinone-9 [chloroplast] + 0.00847227 prot_G00024 [chloroplast] + 0.00585607 prot_G00137 [chloroplast] + 0.00852701 prot_G00232 [chloroplast] + 0.0043989 prot_G00284 [chloroplast] + 0.00411388 prot_G00503 [chloroplast] + 0.00354605 prot_G00579 [chloroplast] + 0.0105973 prot_G00800 [chloroplast] + 0.00334461 prot_G00816 [chloroplast] + 0.00747528 prot_G01199 [chloroplast] + 0.0162694 prot_G01576 [chloroplast] + 0.0266649 prot_G01619 [chloroplast] + 0.0033811 prot_G01684 [chloroplast] + 0.0118793 prot_G01761 [chloroplast] + 0.0144323 prot_P56761 [chloroplast] + 0.00342562 prot_P56779 [chloroplast] + 0.00150243 prot_P56781 [chloroplast] + 0.0025454 prot_P56782 [chloroplast] + 0.00239724 prot_P56790 [chloroplast] + 0.00163125 prot_P60129 [chloroplast] + 0.00139477 prot_P61839 [chloroplast] + 0.00161446 prot_P62095 [chloroplast] + 0.00152104 prot_P62100 [chloroplast] + 0.00138054 prot_P62109 [chloroplast] + 0.00172321 prot_P62113 [chloroplast] => O2, oxygen [chloroplast] + 4 H+, proton [thylakoidLumen] + 2 Plastoquinol-9 [chloroplast] | several | 1.10.3.9 | ATTanz_1_CG10500 and ATTanz_1_CG10730 and ATTanz_1_CG11570 and ATTanz_1_CG12230 and ATTanz_1_1G15490 and ATTanz_1_1G42390 and ATTanz_1_1G59910 and ATTanz_1_1G70640 and ATTanz_1_2G14190 and ATTanz_1_2G29960 and ATTanz_1_3G30260 and ATTanz_1_3G46540 and ATTanz_1_4G14150 and AtCg00070 and AtCg00080 and AtCg00220 and AtCg00270 and AtCg00300 and AtCg00550 and AtCg00560 and AtCg00570 and AtCg00580 and AtCg00690 and AtCg00700 | -
photosystem II | 2 H2O, water [chloroplast] + 4 H+, proton [chloroplast] + 4 Photon [chloroplast] + 2 Plastoquinone-9 [chloroplast] + 0.00847227 prot_G00024 [chloroplast] + 0.00585607 prot_G00137 [chloroplast] + 0.00852701 prot_G00232 [chloroplast] + 0.0043989 prot_G00284 [chloroplast] + 0.00411388 prot_G00503 [chloroplast] + 0.00354605 prot_G00579 [chloroplast] + 0.00334461 prot_G00816 [chloroplast] + 0.00721216 prot_G01079 [chloroplast] + 0.0106338 prot_G01365 [chloroplast] + 0.0170967 prot_G01673 [chloroplast] + 0.0033811 prot_G01684 [chloroplast] + 0.0118793 prot_G01706 [chloroplast] + 0.014829 prot_G01779 [chloroplast] + 0.0144323 prot_P56761 [chloroplast] + 0.00342562 prot_P56779 [chloroplast] + 0.00150243 prot_P56781 [chloroplast] + 0.0025454 prot_P56782 [chloroplast] + 0.00239724 prot_P56790 [chloroplast] + 0.00163125 prot_P60129 [chloroplast] + 0.00139477 prot_P61839 [chloroplast] + 0.00161446 prot_P62095 [chloroplast] + 0.00152104 prot_P62100 [chloroplast] + 0.00138054 prot_P62109 [chloroplast] + 0.00172321 prot_P62113 [chloroplast] => O2, oxygen [chloroplast] + 4 H+, proton [thylakoidLumen] + 2 Plastoquinol-9 [chloroplast] | several | 1.10.3.9 | ATTanz_1_CG10190 and ATTanz_1_CG10430 and ATTanz_1_CG11250 and ATTanz_1_CG11570 and ATTanz_1_1G15490 and ATTanz_1_1G42390 and ATTanz_1_1G59910 and ATTanz_1_1G70640 and ATTanz_1_2G14190 and ATTanz_1_2G29960 and ATTanz_1_3G30260 and ATTanz_1_4G28350 and ATTanz_1_5G66040 and AtCg00070 and AtCg00080 and AtCg00220 and AtCg00270 and AtCg00300 and AtCg00550 and AtCg00560 and AtCg00570 and AtCg00580 and AtCg00690 and AtCg00700 | -
photosystem II | 2 H2O, water [chloroplast] + 4 H+, proton [chloroplast] + 4 Photon [chloroplast] + 2 Plastoquinone-9 [chloroplast] + 0.00847227 prot_G00024 [chloroplast] + 0.00585607 prot_G00137 [chloroplast] + 0.00852701 prot_G00232 [chloroplast] + 0.0043989 prot_G00284 [chloroplast] + 0.00411388 prot_G00503 [chloroplast] + 0.00354605 prot_G00579 [chloroplast] + 0.0105973 prot_G00800 [chloroplast] + 0.00334461 prot_G00816 [chloroplast] + 0.00747528 prot_G01199 [chloroplast] + 0.0266649 prot_G01619 [chloroplast] + 0.0033811 prot_G01636 [chloroplast] + 0.0170967 prot_G01673 [chloroplast] + 0.0118793 prot_G01761 [chloroplast] + 0.0144323 prot_P56761 [chloroplast] + 0.00342562 prot_P56779 [chloroplast] + 0.00150243 prot_P56781 [chloroplast] + 0.0025454 prot_P56782 [chloroplast] + 0.00239724 prot_P56790 [chloroplast] + 0.00163125 prot_P60129 [chloroplast] + 0.00139477 prot_P61839 [chloroplast] + 0.00161446 prot_P62095 [chloroplast] + 0.00152104 prot_P62100 [chloroplast] + 0.00138054 prot_P62109 [chloroplast] + 0.00172321 prot_P62113 [chloroplast] => O2, oxygen [chloroplast] + 4 H+, proton [thylakoidLumen] + 2 Plastoquinol-9 [chloroplast] | several | 1.10.3.9 | ATTanz_1_CG10500 and ATTanz_1_CG11040 and ATTanz_1_CG11250 and ATTanz_1_CG12230 and ATTanz_1_1G15490 and ATTanz_1_1G42390 and ATTanz_1_1G59910 and ATTanz_1_1G70640 and ATTanz_1_2G14190 and ATTanz_1_2G29960 and ATTanz_1_3G30260 and ATTanz_1_3G46540 and ATTanz_1_4G14150 and AtCg00070 and AtCg00080 and AtCg00220 and AtCg00270 and AtCg00300 and AtCg00550 and AtCg00560 and AtCg00570 and AtCg00580 and AtCg00690 and AtCg00700 | -
photosystem II | 2 H2O, water [chloroplast] + 4 H+, proton [chloroplast] + 4 Photon [chloroplast] + 2 Plastoquinone-9 [chloroplast] + 0.00847227 prot_G00024 [chloroplast] + 0.00585607 prot_G00137 [chloroplast] + 0.00852701 prot_G00232 [chloroplast] + 0.0043989 prot_G00284 [chloroplast] + 0.00411388 prot_G00503 [chloroplast] + 0.00354605 prot_G00579 [chloroplast] + 0.0105973 prot_G00800 [chloroplast] + 0.00334461 prot_G00816 [chloroplast] + 0.00747528 prot_G01199 [chloroplast] + 0.0170967 prot_G01601 [chloroplast] + 0.0266649 prot_G01619 [chloroplast] + 0.0033811 prot_G01664 [chloroplast] + 0.0118793 prot_G01761 [chloroplast] + 0.0144323 prot_P56761 [chloroplast] + 0.00342562 prot_P56779 [chloroplast] + 0.00150243 prot_P56781 [chloroplast] + 0.0025454 prot_P56782 [chloroplast] + 0.00239724 prot_P56790 [chloroplast] + 0.00163125 prot_P60129 [chloroplast] + 0.00139477 prot_P61839 [chloroplast] + 0.00161446 prot_P62095 [chloroplast] + 0.00152104 prot_P62100 [chloroplast] + 0.00138054 prot_P62109 [chloroplast] + 0.00172321 prot_P62113 [chloroplast] => O2, oxygen [chloroplast] + 4 H+, proton [thylakoidLumen] + 2 Plastoquinol-9 [chloroplast] | several | 1.10.3.9 | ATTanz_1_CG10500 and ATTanz_1_CG11030 and ATTanz_1_CG11260 and ATTanz_1_CG12230 and ATTanz_1_1G15490 and ATTanz_1_1G42390 and ATTanz_1_1G59910 and ATTanz_1_1G70640 and ATTanz_1_2G14190 and ATTanz_1_2G29960 and ATTanz_1_3G30260 and ATTanz_1_3G46540 and ATTanz_1_4G14150 and AtCg00070 and AtCg00080 and AtCg00220 and AtCg00270 and AtCg00300 and AtCg00550 and AtCg00560 and AtCg00570 and AtCg00580 and AtCg00690 and AtCg00700 | -
photosystem II | 2 H2O, water [chloroplast] + 4 H+, proton [chloroplast] + 4 Photon [chloroplast] + 2 Plastoquinone-9 [chloroplast] + 0.00847227 prot_G00024 [chloroplast] + 0.00585607 prot_G00137 [chloroplast] + 0.00852701 prot_G00232 [chloroplast] + 0.0043989 prot_G00284 [chloroplast] + 0.00411388 prot_G00503 [chloroplast] + 0.00354605 prot_G00579 [chloroplast] + 0.0105973 prot_G00800 [chloroplast] + 0.00334461 prot_G00816 [chloroplast] + 0.00747528 prot_G01199 [chloroplast] + 0.0033811 prot_G01568 [chloroplast] + 0.0266649 prot_G01619 [chloroplast] + 0.0118793 prot_G01761 [chloroplast] + 0.0167511 prot_G01767 [chloroplast] + 0.0144323 prot_P56761 [chloroplast] + 0.00342562 prot_P56779 [chloroplast] + 0.00150243 prot_P56781 [chloroplast] + 0.0025454 prot_P56782 [chloroplast] + 0.00239724 prot_P56790 [chloroplast] + 0.00163125 prot_P60129 [chloroplast] + 0.00139477 prot_P61839 [chloroplast] + 0.00161446 prot_P62095 [chloroplast] + 0.00152104 prot_P62100 [chloroplast] + 0.00138054 prot_P62109 [chloroplast] + 0.00172321 prot_P62113 [chloroplast] => O2, oxygen [chloroplast] + 4 H+, proton [thylakoidLumen] + 2 Plastoquinol-9 [chloroplast] | several | 1.10.3.9 | ATTanz_1_CG10500 and ATTanz_1_CG10940 and ATTanz_1_CG11350 and ATTanz_1_CG12230 and ATTanz_1_1G15490 and ATTanz_1_1G42390 and ATTanz_1_1G59910 and ATTanz_1_1G70640 and ATTanz_1_2G14190 and ATTanz_1_2G29960 and ATTanz_1_3G30260 and ATTanz_1_3G46540 and ATTanz_1_4G14150 and AtCg00070 and AtCg00080 and AtCg00220 and AtCg00270 and AtCg00300 and AtCg00550 and AtCg00560 and AtCg00570 and AtCg00580 and AtCg00690 and AtCg00700 | -
photosystem II | 2 H2O, water [chloroplast] + 4 H+, proton [chloroplast] + 4 Photon [chloroplast] + 2 Plastoquinone-9 [chloroplast] + 0.00847227 prot_G00024 [chloroplast] + 0.00585607 prot_G00137 [chloroplast] + 0.00852701 prot_G00232 [chloroplast] + 0.0043989 prot_G00284 [chloroplast] + 0.00411388 prot_G00503 [chloroplast] + 0.00354605 prot_G00579 [chloroplast] + 0.0105973 prot_G00800 [chloroplast] + 0.00334461 prot_G00816 [chloroplast] + 0.00747528 prot_G01199 [chloroplast] + 0.0266649 prot_G01619 [chloroplast] + 0.0170967 prot_G01639 [chloroplast] + 0.0118793 prot_G01761 [chloroplast] + 0.0033811 prot_G01765 [chloroplast] + 0.0144323 prot_P56761 [chloroplast] + 0.00342562 prot_P56779 [chloroplast] + 0.00150243 prot_P56781 [chloroplast] + 0.0025454 prot_P56782 [chloroplast] + 0.00239724 prot_P56790 [chloroplast] + 0.00163125 prot_P60129 [chloroplast] + 0.00139477 prot_P61839 [chloroplast] + 0.00161446 prot_P62095 [chloroplast] + 0.00152104 prot_P62100 [chloroplast] + 0.00138054 prot_P62109 [chloroplast] + 0.00172321 prot_P62113 [chloroplast] => O2, oxygen [chloroplast] + 4 H+, proton [thylakoidLumen] + 2 Plastoquinol-9 [chloroplast] | several | 1.10.3.9 | ATTanz_1_CG10500 and ATTanz_1_CG10930 and ATTanz_1_CG11360 and ATTanz_1_CG12230 and ATTanz_1_1G15490 and ATTanz_1_1G42390 and ATTanz_1_1G59910 and ATTanz_1_1G70640 and ATTanz_1_2G14190 and ATTanz_1_2G29960 and ATTanz_1_3G30260 and ATTanz_1_3G46540 and ATTanz_1_4G14150 and AtCg00070 and AtCg00080 and AtCg00220 and AtCg00270 and AtCg00300 and AtCg00550 and AtCg00560 and AtCg00570 and AtCg00580 and AtCg00690 and AtCg00700 | -
photosystem II | 2 H2O, water [chloroplast] + 4 H+, proton [chloroplast] + 4 Photon [chloroplast] + 2 Plastoquinone-9 [chloroplast] + 0.00847227 prot_G00024 [chloroplast] + 0.00585607 prot_G00137 [chloroplast] + 0.00852701 prot_G00232 [chloroplast] + 0.0043989 prot_G00284 [chloroplast] + 0.00411388 prot_G00503 [chloroplast] + 0.00354605 prot_G00579 [chloroplast] + 0.0105973 prot_G00800 [chloroplast] + 0.00334461 prot_G00816 [chloroplast] + 0.00747528 prot_G01199 [chloroplast] + 0.0033811 prot_G01636 [chloroplast] + 0.0266649 prot_G01696 [chloroplast] + 0.0170967 prot_G01717 [chloroplast] + 0.0118793 prot_G01761 [chloroplast] + 0.0144323 prot_P56761 [chloroplast] + 0.00342562 prot_P56779 [chloroplast] + 0.00150243 prot_P56781 [chloroplast] + 0.0025454 prot_P56782 [chloroplast] + 0.00239724 prot_P56790 [chloroplast] + 0.00163125 prot_P60129 [chloroplast] + 0.00139477 prot_P61839 [chloroplast] + 0.00161446 prot_P62095 [chloroplast] + 0.00152104 prot_P62100 [chloroplast] + 0.00138054 prot_P62109 [chloroplast] + 0.00172321 prot_P62113 [chloroplast] => O2, oxygen [chloroplast] + 4 H+, proton [thylakoidLumen] + 2 Plastoquinol-9 [chloroplast] | several | 1.10.3.9 | ATTanz_1_CG10590 and ATTanz_1_CG11040 and ATTanz_1_CG11150 and ATTanz_1_CG12230 and ATTanz_1_1G15490 and ATTanz_1_1G42390 and ATTanz_1_1G59910 and ATTanz_1_1G70640 and ATTanz_1_2G14190 and ATTanz_1_2G29960 and ATTanz_1_3G30260 and ATTanz_1_3G46540 and ATTanz_1_4G14150 and AtCg00070 and AtCg00080 and AtCg00220 and AtCg00270 and AtCg00300 and AtCg00550 and AtCg00560 and AtCg00570 and AtCg00580 and AtCg00690 and AtCg00700 | -
photosystem II | 2 H2O, water [chloroplast] + 4 H+, proton [chloroplast] + 4 Photon [chloroplast] + 2 Plastoquinone-9 [chloroplast] + 0.00847227 prot_G00024 [chloroplast] + 0.00585607 prot_G00137 [chloroplast] + 0.00852701 prot_G00232 [chloroplast] + 0.0043989 prot_G00284 [chloroplast] + 0.00411388 prot_G00503 [chloroplast] + 0.00354605 prot_G00579 [chloroplast] + 0.0105973 prot_G00800 [chloroplast] + 0.00334461 prot_G00816 [chloroplast] + 0.00747528 prot_G01199 [chloroplast] + 0.0170967 prot_G01601 [chloroplast] + 0.0266649 prot_G01696 [chloroplast] + 0.0033811 prot_G01740 [chloroplast] + 0.0118793 prot_G01761 [chloroplast] + 0.0144323 prot_P56761 [chloroplast] + 0.00342562 prot_P56779 [chloroplast] + 0.00150243 prot_P56781 [chloroplast] + 0.0025454 prot_P56782 [chloroplast] + 0.00239724 prot_P56790 [chloroplast] + 0.00163125 prot_P60129 [chloroplast] + 0.00139477 prot_P61839 [chloroplast] + 0.00161446 prot_P62095 [chloroplast] + 0.00152104 prot_P62100 [chloroplast] + 0.00138054 prot_P62109 [chloroplast] + 0.00172321 prot_P62113 [chloroplast] => O2, oxygen [chloroplast] + 4 H+, proton [thylakoidLumen] + 2 Plastoquinol-9 [chloroplast] | several | 1.10.3.9 | ATTanz_1_CG10590 and ATTanz_1_CG11030 and ATTanz_1_CG11160 and ATTanz_1_CG12230 and ATTanz_1_1G15490 and ATTanz_1_1G42390 and ATTanz_1_1G59910 and ATTanz_1_1G70640 and ATTanz_1_2G14190 and ATTanz_1_2G29960 and ATTanz_1_3G30260 and ATTanz_1_3G46540 and ATTanz_1_4G14150 and AtCg00070 and AtCg00080 and AtCg00220 and AtCg00270 and AtCg00300 and AtCg00550 and AtCg00560 and AtCg00570 and AtCg00580 and AtCg00690 and AtCg00700 | -
photosystem II | 2 H2O, water [chloroplast] + 4 H+, proton [chloroplast] + 4 Photon [chloroplast] + 2 Plastoquinone-9 [chloroplast] + 0.00847227 prot_G00024 [chloroplast] + 0.00585607 prot_G00137 [chloroplast] + 0.00852701 prot_G00232 [chloroplast] + 0.0043989 prot_G00284 [chloroplast] + 0.00411388 prot_G00503 [chloroplast] + 0.00354605 prot_G00579 [chloroplast] + 0.0105973 prot_G00800 [chloroplast] + 0.00334461 prot_G00816 [chloroplast] + 0.00747528 prot_G01199 [chloroplast] + 0.0033811 prot_G01568 [chloroplast] + 0.0170967 prot_G01673 [chloroplast] + 0.0266649 prot_G01696 [chloroplast] + 0.0118793 prot_G01761 [chloroplast] + 0.0144323 prot_P56761 [chloroplast] + 0.00342562 prot_P56779 [chloroplast] + 0.00150243 prot_P56781 [chloroplast] + 0.0025454 prot_P56782 [chloroplast] + 0.00239724 prot_P56790 [chloroplast] + 0.00163125 prot_P60129 [chloroplast] + 0.00139477 prot_P61839 [chloroplast] + 0.00161446 prot_P62095 [chloroplast] + 0.00152104 prot_P62100 [chloroplast] + 0.00138054 prot_P62109 [chloroplast] + 0.00172321 prot_P62113 [chloroplast] => O2, oxygen [chloroplast] + 4 H+, proton [thylakoidLumen] + 2 Plastoquinol-9 [chloroplast] | several | 1.10.3.9 | ATTanz_1_CG10590 and ATTanz_1_CG10940 and ATTanz_1_CG11250 and ATTanz_1_CG12230 and ATTanz_1_1G15490 and ATTanz_1_1G42390 and ATTanz_1_1G59910 and ATTanz_1_1G70640 and ATTanz_1_2G14190 and ATTanz_1_2G29960 and ATTanz_1_3G30260 and ATTanz_1_3G46540 and ATTanz_1_4G14150 and AtCg00070 and AtCg00080 and AtCg00220 and AtCg00270 and AtCg00300 and AtCg00550 and AtCg00560 and AtCg00570 and AtCg00580 and AtCg00690 and AtCg00700 | -
photosystem II | 2 H2O, water [chloroplast] + 4 H+, proton [chloroplast] + 4 Photon [chloroplast] + 2 Plastoquinone-9 [chloroplast] + 0.00847227 prot_G00024 [chloroplast] + 0.00585607 prot_G00137 [chloroplast] + 0.00852701 prot_G00232 [chloroplast] + 0.0043989 prot_G00284 [chloroplast] + 0.00411388 prot_G00503 [chloroplast] + 0.00354605 prot_G00579 [chloroplast] + 0.0105973 prot_G00800 [chloroplast] + 0.00334461 prot_G00816 [chloroplast] + 0.00747528 prot_G01199 [chloroplast] + 0.0170967 prot_G01639 [chloroplast] + 0.0033811 prot_G01664 [chloroplast] + 0.0266649 prot_G01696 [chloroplast] + 0.0118793 prot_G01761 [chloroplast] + 0.0144323 prot_P56761 [chloroplast] + 0.00342562 prot_P56779 [chloroplast] + 0.00150243 prot_P56781 [chloroplast] + 0.0025454 prot_P56782 [chloroplast] + 0.00239724 prot_P56790 [chloroplast] + 0.00163125 prot_P60129 [chloroplast] + 0.00139477 prot_P61839 [chloroplast] + 0.00161446 prot_P62095 [chloroplast] + 0.00152104 prot_P62100 [chloroplast] + 0.00138054 prot_P62109 [chloroplast] + 0.00172321 prot_P62113 [chloroplast] => O2, oxygen [chloroplast] + 4 H+, proton [thylakoidLumen] + 2 Plastoquinol-9 [chloroplast] | several | 1.10.3.9 | ATTanz_1_CG10590 and ATTanz_1_CG10930 and ATTanz_1_CG11260 and ATTanz_1_CG12230 and ATTanz_1_1G15490 and ATTanz_1_1G42390 and ATTanz_1_1G59910 and ATTanz_1_1G70640 and ATTanz_1_2G14190 and ATTanz_1_2G29960 and ATTanz_1_3G30260 and ATTanz_1_3G46540 and ATTanz_1_4G14150 and AtCg00070 and AtCg00080 and AtCg00220 and AtCg00270 and AtCg00300 and AtCg00550 and AtCg00560 and AtCg00570 and AtCg00580 and AtCg00690 and AtCg00700 | -
photosystem II | 2 H2O, water [chloroplast] + 4 H+, proton [chloroplast] + 4 Photon [chloroplast] + 2 Plastoquinone-9 [chloroplast] + 0.00847227 prot_G00024 [chloroplast] + 0.00585607 prot_G00137 [chloroplast] + 0.00852701 prot_G00232 [chloroplast] + 0.0043989 prot_G00284 [chloroplast] + 0.00411388 prot_G00503 [chloroplast] + 0.00354605 prot_G00579 [chloroplast] + 0.0105973 prot_G00800 [chloroplast] + 0.00334461 prot_G00816 [chloroplast] + 0.00747528 prot_G01199 [chloroplast] + 0.0162694 prot_G01576 [chloroplast] + 0.0266649 prot_G01696 [chloroplast] + 0.0033811 prot_G01722 [chloroplast] + 0.0118793 prot_G01761 [chloroplast] + 0.0144323 prot_P56761 [chloroplast] + 0.00342562 prot_P56779 [chloroplast] + 0.00150243 prot_P56781 [chloroplast] + 0.0025454 prot_P56782 [chloroplast] + 0.00239724 prot_P56790 [chloroplast] + 0.00163125 prot_P60129 [chloroplast] + 0.00139477 prot_P61839 [chloroplast] + 0.00161446 prot_P62095 [chloroplast] + 0.00152104 prot_P62100 [chloroplast] + 0.00138054 prot_P62109 [chloroplast] + 0.00172321 prot_P62113 [chloroplast] => O2, oxygen [chloroplast] + 4 H+, proton [thylakoidLumen] + 2 Plastoquinol-9 [chloroplast] | several | 1.10.3.9 | ATTanz_1_CG10590 and ATTanz_1_CG10730 and ATTanz_1_CG11460 and ATTanz_1_CG12230 and ATTanz_1_1G15490 and ATTanz_1_1G42390 and ATTanz_1_1G59910 and ATTanz_1_1G70640 and ATTanz_1_2G14190 and ATTanz_1_2G29960 and ATTanz_1_3G30260 and ATTanz_1_3G46540 and ATTanz_1_4G14150 and AtCg00070 and AtCg00080 and AtCg00220 and AtCg00270 and AtCg00300 and AtCg00550 and AtCg00560 and AtCg00570 and AtCg00580 and AtCg00690 and AtCg00700 | -
photosystem II | 2 H2O, water [chloroplast] + 4 H+, proton [chloroplast] + 4 Photon [chloroplast] + 2 Plastoquinone-9 [chloroplast] + 0.00847227 prot_G00024 [chloroplast] + 0.00585607 prot_G00137 [chloroplast] + 0.00852701 prot_G00232 [chloroplast] + 0.0043989 prot_G00284 [chloroplast] + 0.00411388 prot_G00503 [chloroplast] + 0.00354605 prot_G00579 [chloroplast] + 0.0105973 prot_G00800 [chloroplast] + 0.00334461 prot_G00816 [chloroplast] + 0.00747528 prot_G01199 [chloroplast] + 0.0170967 prot_G01717 [chloroplast] + 0.0033811 prot_G01740 [chloroplast] + 0.0118793 prot_G01761 [chloroplast] + 0.014829 prot_G01779 [chloroplast] + 0.0144323 prot_P56761 [chloroplast] + 0.00342562 prot_P56779 [chloroplast] + 0.00150243 prot_P56781 [chloroplast] + 0.0025454 prot_P56782 [chloroplast] + 0.00239724 prot_P56790 [chloroplast] + 0.00163125 prot_P60129 [chloroplast] + 0.00139477 prot_P61839 [chloroplast] + 0.00161446 prot_P62095 [chloroplast] + 0.00152104 prot_P62100 [chloroplast] + 0.00138054 prot_P62109 [chloroplast] + 0.00172321 prot_P62113 [chloroplast] => O2, oxygen [chloroplast] + 4 H+, proton [thylakoidLumen] + 2 Plastoquinol-9 [chloroplast] | several | 1.10.3.9 | ATTanz_1_CG10430 and ATTanz_1_CG11150 and ATTanz_1_CG11160 and ATTanz_1_CG12230 and ATTanz_1_1G15490 and ATTanz_1_1G42390 and ATTanz_1_1G59910 and ATTanz_1_1G70640 and ATTanz_1_2G14190 and ATTanz_1_2G29960 and ATTanz_1_3G30260 and ATTanz_1_3G46540 and ATTanz_1_4G14150 and AtCg00070 and AtCg00080 and AtCg00220 and AtCg00270 and AtCg00300 and AtCg00550 and AtCg00560 and AtCg00570 and AtCg00580 and AtCg00690 and AtCg00700 | -

Subsystem: Lightreactions